One subsystem of Reduced_model_CF_ZeLa_P4_Bio145 (LewisLabUCSD/iCHO3K), a genome-scale metabolic model of an organism or community that the file does not name: 4 reactions.

Boundary reactions, Golgi apparatus, both ways: protein-linked serine or threonine residue (o-glycosylation site).
Boundary reactions, cytosol, both ways: tyr-194 of apo-glycogenin protein (primer for glycogen synthesis).
Boundary reactions, endoplasmic reticulum, both ways: protein-linked asparagine residue (n-glycosylation site).
Boundary reactions, nucleus, leaves the system: dna cytosine.

Subsystem: INTRACELLULAR SOURCE/SINK